One subsystem of Lactobacillus fermentum strain NCDC 400 (Tjmoutinho/Lactobacillus), a genome-scale metabolic model of Limosilactobacillus fermentum: 20 reactions and 38 genes.
The model file names no subsystems; reactions are grouped by the subsystem or pathway that their identifiers have in BiGG, VMH, KEGG or MetaCyc, so a group may be only a fragment of its pathway.

1. ITP:oxaloacetate carboxy-lyase (adding ITP; phosphoenolpyruvate-forming), EC 4.1.1.32
   Oxaloacetate + ITP <-> CO2 + Phosphoenolpyruvate + IDP  (cytosol)
   Genes: 1613_._168_._peg_._2004

2. ATP:pyruvate 2-O-phosphotransferase, EC 2.7.1.40
   ATP + Pyruvate <-> ADP + Phosphoenolpyruvate + H+  (cytosol)
   Genes: 1613_._168_._peg_._23

3. 2-phospho-D-glycerate hydro-lyase (phosphoenolpyruvate-forming), EC 4.2.1.11
   2-Phospho-D-glycerate <-> H2O + Phosphoenolpyruvate  (cytosol)
   Genes: (1613_._168_._peg_._1745 or 1613_._168_._peg_._376) or 1613_._168_._peg_._1975

4. Salicin 6-phosphate glucohydrolase, EC 3.2.1.86
   H2O + Salicin-6P -> beta-D-Glucose 6-phosphate + Saligenin  (cytosol)
   Genes: (1613_._168_._peg_._1857 or 1613_._168_._peg_._1858) or (1613_._168_._peg_._1857 or 1613_._168_._peg_._1858)

5. beta-D-Glucose 6-phosphate ketol-isomerase, EC 5.3.1.9
   beta-D-Glucose 6-phosphate <-> D-fructose-6-phosphate  (cytosol)
   Genes: 1613_._168_._peg_._1555 or 1613_._168_._peg_._2040 or 1613_._168_._peg_._2077 or 1613_._168_._peg_._419 or 1613_._168_._peg_._823

6. ATP:beta-D-glucose 6-phosphotransferase, EC 2.7.1.1, 2.7.1.2
   ATP + beta-D-Glucose <-> ADP + H+ + beta-D-Glucose 6-phosphate  (cytosol)
   Genes: 1613_._168_._peg_._649

7. alpha-D-Glucose 6-phosphate ketol-isomerase, EC 5.1.3.15, 5.3.1.9
   D-glucose-6-phosphate <-> beta-D-Glucose 6-phosphate  (cytosol)
   Genes: 1613_._168_._peg_._1555 or 1613_._168_._peg_._2040 or 1613_._168_._peg_._2077 or 1613_._168_._peg_._419 or 1613_._168_._peg_._823

8. D-Glyceraldehyde-3-phosphate:NAD+ oxidoreductase(phosphorylating), EC 1.2.1.12, 1.2.1.59
   NAD + Phosphate + Glyceraldehyde3-phosphate <-> NADH + H+ + 1,3-Bisphospho-D-glycerate  (cytosol)
   Genes: 1613_._168_._peg_._373

9. ATP:3-phospho-D-glycerate 1-phosphotransferase, EC 2.7.2.3
   ATP + 3-Phosphoglycerate <-> ADP + 1,3-Bisphospho-D-glycerate  (cytosol)
   Genes: 1613_._168_._peg_._374

10. GTP:oxaloacetate carboxy-lyase (adding GTP;phosphoenolpyruvate-forming), EC 4.1.1.32
   Oxaloacetate + GTP -> CO2 + GDP + Phosphoenolpyruvate  (cytosol)
   Genes: 1613_._168_._peg_._2004

11. (S)-Lactate:NAD+ oxidoreductase, EC 1.1.1.27
   NAD + L-Lactate <-> NADH + Pyruvate + H+  (cytosol)
   Genes: (1613_._168_._peg_._1159 or 1613_._168_._peg_._1742 or 1613_._168_._peg_._1815 or 1613_._168_._peg_._1816 or 1613_._168_._peg_._266 or 1613_._168_._peg_._511 or 1613_._168_._peg_._972) or (1613_._168_._peg_._1159 or 1613_._168_._peg_._1742 or 1613_._168_._peg_._1815 or 1613_._168_._peg_._1816 or 1613_._168_._peg_._266 or 1613_._168_._peg_._511 or 1613_._168_._peg_._972)

12. pyruvate:thiamin diphosphate acetaldehydetransferase (decarboxylating), EC 1.2.4.1, 2.2.1.6, 4.1.1.1
   Pyruvate + TPP + H+ -> CO2 + 2-Hydroxyethyl-ThPP  (cytosol)
   Genes: 1613_._168_._peg_._1498 or (1613_._168_._peg_._1903 and 1613_._168_._peg_._1904)

13. 2-(alpha-Hydroxyethyl)thiamine diphosphate:lipoamide, EC 1.2.4.1
   Lipoamide + 2-Hydroxyethyl-ThPP <-> TPP + S-Acetyldihydrolipoamide  (cytosol)
   Genes: 1613_._168_._peg_._1903 and 1613_._168_._peg_._1904

14. acetyl-CoA:enzyme N6-(dihydrolipoyl)lysine S-acetyltransferase, EC 2.3.1.12
   Acetyl-CoA + Dihydrolipoamide <-> CoA + S-Acetyldihydrolipoamide  (cytosol)
   Genes: 1613_._168_._peg_._1902

15. D-glyceraldehyde-3-phosphate aldose-ketose-isomerase, EC 5.3.1.1
   Glyceraldehyde3-phosphate <-> Glycerone-phosphate  (cytosol)
   Genes: 1613_._168_._peg_._1550 or 1613_._168_._peg_._375

16. Arbutin 6-phosphate glucohydrolase, EC 3.2.1.86
   H2O + Arbutin-6P -> Quinol + beta-D-Glucose 6-phosphate  (cytosol)
   Genes: (1613_._168_._peg_._1857 or 1613_._168_._peg_._1858) or (1613_._168_._peg_._1857 or 1613_._168_._peg_._1858)

17. 2-Phospho-D-glycerate 2,3-phosphomutase, EC 5.4.2.1, 5.4.2.11, 5.4.2.12
   2-Phospho-D-glycerate <-> 3-Phosphoglycerate  (cytosol)
   Genes: 1613_._168_._peg_._1111 or 1613_._168_._peg_._597 or 1613_._168_._peg_._622

18. Ethanol:NAD+ oxidoreductase, EC 1.1.1.1, 1.1.1.71
   NAD + Ethanol <-> NADH + H+ + Acetaldehyde  (cytosol)
   Genes: (1613_._168_._peg_._1186 or 1613_._168_._peg_._1433 or 1613_._168_._peg_._2057 or 1613_._168_._peg_._429) or (1613_._168_._peg_._1186 or 1613_._168_._peg_._1433 or 1613_._168_._peg_._2057 or 1613_._168_._peg_._429)

19. alpha-D-Glucose 1-phosphate 1,6-phosphomutase, EC 5.4.2.2, 5.4.2.5
   Glucose-1-phosphate <-> D-glucose-6-phosphate  (cytosol)
   Genes: 1613_._168_._peg_._1157 or 1613_._168_._peg_._165

20. D-glucose 1-epimerase, EC 5.1.3.3
   D-Glucose <-> beta-D-Glucose  (cytosol)
   Genes: 1613_._168_._peg_._853

Subsystem: Glycolysis / Gluconeogenesis